Glycine, serine, threonine, cysteine, methionine and lysine biosynthesis in an organism or community that the file does not name
Subsystem of AnabaenaPCC7120 (extrevaro/CYANICA), a genome-scale metabolic model of an organism or community that the file does not name. It holds 64 reactions and 83 genes.

reaction | equation | compartment | EC | gene rule | PMID
R00009: hydrogen-peroxide:hydrogen-peroxide oxidoreductase | 2 Hydrogen peroxide -> 2 H2O + O2 | vegetative cell cytoplasm | 1.11.1.6 | alr0998 or alr3090 | -
R00470: 4-Hydroxy-2-oxoglutarate glyoxylate-lyase | 4-Hydroxy-2-oxoglutarate <-> Glyoxylate + Pyruvate | vegetative cell cytoplasm | 4.1.3.16 | all4771 | -
R00585: L-Serine:pyruvate aminotransferase | Pyruvate + L-Serine <-> L-Alanine + Hydroxypyruvate | vegetative cell cytoplasm | 2.6.1.44, 2.6.1.45, 2.6.1.51 | alr1004 | -
R00588: L-Serine:glyoxylate aminotransferase | Glyoxylate + L-Serine <-> Glycine + Hydroxypyruvate | vegetative cell cytoplasm | 2.6.1.44, 2.6.1.45, 2.6.1.51 | alr1004 | -
R00366: Aminoacetic acid:oxygen oxidoreductase (deaminating) | H2O + O2 + Glycine -> Hydrogen peroxide + Glyoxylate + NH3 | vegetative cell cytoplasm | 1.4.3.3 | all3519 or all2776 or all1354 | -
R00013: Glyoxylate carboxy-lyase (dimerizing) | 2 Glyoxylate -> CO2 + 2-Hydroxy-3-oxopropanoate | vegetative cell cytoplasm | 4.1.1.47 | all3555 | -
R01747: (R)-Glycerate:NADP+ oxidoreductase | H+ + NADPH + 2-Hydroxy-3-oxopropanoate -> NADP+ + D-Glycerate | vegetative cell cytoplasm | 1.1.1.60 | alr3358 | -
R01392: D-Glycerate:NADP+ 2-oxidoreductase | NADP+ + D-Glycerate <-> H+ + NADPH + Hydroxypyruvate | vegetative cell cytoplasm | 1.1.1.81 | alr1890 or all8087 | -
R01514: ATP:(R)-glycerate 3-phosphotransferase | ATP + D-Glycerate -> ADP + 3-Phospho-D-glycerate | vegetative cell cytoplasm | 2.7.1.31 | alr2873 | -
R01513: 3-Phospho-D-glycerate:NAD+ 2-oxidoreductase | NAD+ + 3-Phospho-D-glycerate <-> H+ + NADH + 3-Phosphonooxypyruvate | vegetative cell cytoplasm | 1.1.1.95 | alr1890 | -
R04173: 3-Phosphoserine:2-oxoglutarate aminotransferase | 2-Oxoglutarate + O-Phospho-L-serine <-> L-Glutamate + 3-Phosphonooxypyruvate | vegetative cell cytoplasm | 2.6.1.52 | all1683 | -
R00372: Glycine:2-oxoglutarate aminotransferase | Glyoxylate + L-Glutamate -> 2-Oxoglutarate + Glycine | vegetative cell cytoplasm | 2.6.1.4, 2.6.1.44, 2.6.1.45, 2.6.1.51 | alr1004 or alr2765 | -
R00896a: L-Cysteine:2-oxoglutarate aminotransferase | 2-Oxoglutarate + L-Cysteine <-> Mercaptopyruvate + L-Glutamate | vegetative cell cytoplasm | 2.6.1.1 | alr4853 | -
R00908: 3-Aminopropanoate:2-oxoglutarate aminotransferase | 2-Oxoglutarate + beta-Alanine <-> L-Glutamate + 3-Oxopropanoate | vegetative cell cytoplasm | 2.6.1.19, 2.6.1.55 | alr2398 | -
R06977: L-2,4-diaminobutyrate:2-oxoglutarate 4-aminotransferase | L-Glutamate + L-Aspartate 4-semialdehyde <-> 2-Oxoglutarate + L-2,4-Diaminobutanoate | vegetative cell cytoplasm | 2.6.1.76 | all0396 | -
R00896b: L-Cysteine:2-oxoglutarate aminotransferase | 2-Oxoglutarate + L-Cysteine <-> Mercaptopyruvate + D-Glutamate | vegetative cell cytoplasm | 2.6.1.1 | alr4853 | -
R03105: 3-Mercaptopyruvate:cyanide sulfurtransferase | Sulfite + Mercaptopyruvate <-> Pyruvate + Thiosulfate | vegetative cell cytoplasm | 2.8.1.2 | all0903 or all3918 | -
R01286: Beta-cystathionase | H2O + L-Cystathionine <-> Pyruvate + NH3 + L-Homocysteine | vegetative cell cytoplasm | 4.4.1.8 | alr1600 | -
R10147: L-aspartate-4-semialdehyde hydro-lyase [adding pyruvate and cyclizing; (2S,4S)-4-hydroxy-2,3,4,5-tetrahydrodipicolinate-forming] | Pyruvate + L-Aspartate 4-semialdehyde <-> H2O + (2S,4S)-4-Hydroxy-2,3,4,5-tetrahydrodipicolinate | vegetative cell cytoplasm | 4.3.3.7 | all3679 | -
R04199: 2,3,4,5-Tetrahydrodipicolinate:NADP+ oxidoreductase | (2S,4S)-4-Hydroxy-2,3,4,5-tetrahydrodipicolinate + NADPH + H+ -> 2,3,4,5-Tetrahydrodipicolinate + NADP+ + H2O | vegetative cell cytoplasm | 1.17.1.8 | alr2542 | -
R07613: LL-2,6-diaminoheptanedioate:2-oxoglutarate aminotransferase | H2O + L-Glutamate + 2,3,4,5-Tetrahydrodipicolinate -> 2-Oxoglutarate + LL-2,6-Diaminoheptanedioate | vegetative cell cytoplasm | 2.6.1.83 | all4327 or alr2765 or alr5103 | -
R07396: 2-keto-4-methylthiobutyrate transamination | 4-Methylthio-2-oxobutanoic acid + L-Glutamate <-> L-Methionine + 2-Oxoglutarate | vegetative cell cytoplasm | 2.6.1.57 | - | -
R00177: ATP:L-methione S-adenosyltransferase | ATP + H2O + L-Methionine -> Pi + PPi + S-Adenosyl-L-methionine | vegetative cell cytoplasm | 2.5.1.6 | all3244 or alr4124 | -
R00178: S-Adenosyl-L-methionine carboxy-lyase | H+ + S-Adenosyl-L-methionine -> CO2 + S-Adenosylmethioninamine | vegetative cell cytoplasm | 4.1.1.50 | - | -
R04858: S-Adenosyl-L-methionine:DNA (cytosine-5-)-methyltransferase | S-Adenosyl-L-methionine -> S-Adenosyl-L-homocysteine | vegetative cell cytoplasm | 2.1.1.37 | all0934 or all7270 or all7369 or alr2276 or alr4173 or alr4815 | -
R00192: S-Adenosyl-L-homocysteine hydrolase | H2O + S-Adenosyl-L-homocysteine -> Adenosine + L-Homocysteine | vegetative cell cytoplasm | 3.3.1.1 | alr1414 | -
R00946: 5-Methyltetrahydrofolate:L-homocysteine S-methyltransferase | L-Homocysteine + 5-Methyltetrahydrofolate -> L-Methionine + Tetrahydrofolate | vegetative cell cytoplasm | 2.1.1.13 | alr0308 | -
R00945: 5,10-Methylenetetrahydrofolate:glycine hydroxymethyltransferase | H2O + Glycine + 5,10-Methylenetetrahydrofolate <-> L-Serine + Tetrahydrofolate | vegetative cell cytoplasm | 2.1.2.1 | alr4806 | -
R00220: L-serine ammonia-lyase | L-Serine -> Pyruvate + NH3 | vegetative cell cytoplasm | 4.3.1.17, 4.3.1.19 | all0262 or alr4232 | -
R00586: serine O-acetyltransferase | Acetyl-CoA + L-Serine -> CoA + O-Acetyl-L-serine | vegetative cell cytoplasm | 2.3.1.30 | all4037 or alr1404 | -
R00897: O3-Acetyl-L-serine acetate-lyase (adding hydrogen sulfide) | O-Acetyl-L-serine + Hydrogen sulfide -> Acetate + L-Cysteine | vegetative cell cytoplasm | 2.5.1.47, 2.5.1.49, 2.5.1.65, 4.2.1.22 | all1169 or all2521 or alr4416 or alr4552 or alr7586 | -
R01221: glycine synthase | NAD+ + Glycine + Tetrahydrofolate -> H+ + CO2 + NH3 + NADH + 5,10-Methylenetetrahydrofolate | vegetative cell cytoplasm | - | (all4607 and all4608 and alr4745) and all4609 | -
R02735: LL-2,6-Diaminoheptanedioate 2-epimerase | LL-2,6-Diaminoheptanedioate <-> meso-2,6-Diaminoheptanedioate | vegetative cell cytoplasm | 5.1.1.7 | alr2048 or alr4841 | -
R00451: meso-2,6-Diaminoheptanedioate carboxy-lyase | meso-2,6-Diaminoheptanedioate -> CO2 + L-Lysine | vegetative cell cytoplasm | 2.7.2.4, 4.1.1.20 | all2997 | -
R00462: L-Lysine carboxy-lyase | L-Lysine -> CO2 + Cadaverine | vegetative cell cytoplasm | 4.1.1.18 | all4887 | -
R02788: UDP-N-acetylmuramoyl-L-alanyl-D-glutamate:meso-2,6- | ATP + meso-2,6-Diaminoheptanedioate + UDP-N-acetylmuramoyl-L-alanyl-D-glutamate -> ADP + Pi + UDP-N-acetylmuramoyl-L-alanyl-D-gamma-glutamyl-meso-2,6-diaminopimelate | vegetative cell cytoplasm | 6.3.2.10, 6.3.2.13 | all1663 | -
R07650: L-2,4-diaminobutanoate carboxy-lyase | L-2,4-Diaminobutanoate -> 1,3-Diaminopropane + CO2 | vegetative cell cytoplasm | 4.1.1.86 | all0395 | -
R03139: 1,3-Diaminopropane:oxygen oxidoreductase (deaminating) | H2O + 1,3-Diaminopropane + O2 -> Hydrogen peroxide + NH3 + 3-Aminopropanal | vegetative cell cytoplasm | 1.4.3.21 | alr3431 | -
R00904: beta-Aminopropion aldehyde:NAD+ oxidoreductase | H2O + NAD+ + 3-Aminopropanal <-> H+ + NADH + beta-Alanine | vegetative cell cytoplasm | 1.2.1.19, 1.2.1.3, 1.2.1.5 | alr3672 or alr3771 | -
R00751: L-Threonine acetaldehyde-lyase | L-Threonine <-> Acetaldehyde + Glycine | vegetative cell cytoplasm | 4.1.2.5 | alr3296 | -
R06171: L-Allothreonine acetaldehyde-lyase | L-Allothreonine <-> Acetaldehyde + Glycine | vegetative cell cytoplasm | 4.1.2.5 | alr3296 | -
R00365: glycine:NAD+ oxidoreductase (deaminating) | H+ + Glyoxylate + NH3 + NADH -> H2O + NAD+ + Glycine | vegetative cell cytoplasm | 1.4.1.1 | alr2355 | -
R00466: Glyoxylate:oxygen oxidoreductase | H2O + O2 + Glyoxylate -> Hydrogen peroxide + Oxalate | vegetative cell cytoplasm | 1.2.3.5 | alr0058 | -
R00522: Oxalate carboxy-lyase | Oxalate -> CO2 + Formate | vegetative cell cytoplasm | 4.1.1.2 | - | -
R03146: Formate:ferricytochrome-b1 oxidoreductase | Formate + 2 Ferricytochrome b1 -> CO2 + 2 Ferrocytochrome b1 + 2 H+ | vegetative cell cytoplasm | 1.2.2.1 | - | -
R07363: 1,2-dihydroxy-5-(methylthio)pent-1-en-3-one:oxygen oxidoreductase | O2 + 1,2-Dihydroxy-5-(methylthio)pent-1-en-3-one <-> Formate + CO + 3-(Methylthio)propionic acid | vegetative cell cytoplasm | 1.13.11.53, 1.13.11.54 | all2724 | -
R07364: 1,2-dihydroxy-5-(methylthio)pent-1-en-3-one:oxygen oxidoreductase | O2 + 1,2-Dihydroxy-5-(methylthio)pent-1-en-3-one <-> Formate + 4-Methylthio-2-oxobutanoic acid | vegetative cell cytoplasm | 1.13.11.53, 1.13.11.54 | all2724 | -
R00480: ATP:L-aspartate 4-phosphotransferase | ATP + L-Aspartate -> ADP + 4-Phospho-L-aspartate | vegetative cell cytoplasm | 1.1.1.3, 2.7.2.4 | alr3644 | -
R02291: L-Aspartate-4-semialdehyde:NADP+ oxidoreductase (phosphorylating) | H+ + NADPH + 4-Phospho-L-aspartate -> Pi + NADP+ + L-Aspartate 4-semialdehyde | vegetative cell cytoplasm | 1.2.1.11 | all3680 | -
R01775: L-Homoserine:NADP+ oxidoreductase | H+ + NADPH + L-Aspartate 4-semialdehyde -> NADP+ + L-Homoserine | vegetative cell cytoplasm | 1.1.1.3, 2.7.2.4 | all4120 | -
R01771: ATP:L-homoserine O-phosphotransferase | ATP + L-Homoserine -> ADP + O-Phospho-L-homoserine | vegetative cell cytoplasm | 2.7.1.39, 3.1.3.3 | alr0346 | -
R01466: O-Phospho-L-homoserine phospho-lyase (adding water) | H2O + O-Phospho-L-homoserine -> Pi + L-Threonine | vegetative cell cytoplasm | 4.2.3.1 | all2072 or alr3293 | -
R01776: Acetyl-CoA:L-homoserine O-acetyltransferase | Acetyl-CoA + L-Homoserine -> CoA + O-Acetyl-L-homoserine | vegetative cell cytoplasm | 2.3.1.31 | all1161 | -
R01287: O-Acetyl-L-homoserine acetate-lyase (adding methanethiol) | Hydrogen sulfide + O-Acetyl-L-homoserine -> L-Homocysteine + Acetate | vegetative cell cytoplasm | 2.5.1.49 | - | -
R00582: L-O-Phosphoserine phosphohydrolase | H2O + O-Phospho-L-serine -> Pi + L-Serine | vegetative cell cytoplasm | 2.7.1.39, 3.1.3.3 | all1758 | -
R00944: 10-Formyltetrahydrofolate amidohydrolase | H2O + 10-Formyltetrahydrofolate -> Formate + Tetrahydrofolate | vegetative cell cytoplasm | 3.5.1.10 | alr1623 | -
R01334: 2-Phosphoglycolate phosphohydrolase | H2O + 2-Phosphoglycolate -> Pi + Glycolate | vegetative cell cytoplasm | 3.1.3.18 | all0135 or all2681 or alr4944 | -
R00475: (S)-2-Hydroxy-acid:oxygen 2-oxidoreductase | O2 + Glycolate -> Hydrogen peroxide + Glyoxylate | vegetative cell cytoplasm | 1.1.3.15 | all0170 or (all0623 and all0624 and alr5269) | -
R00476m: Glycolate:(acceptor) 2-oxidoreductase | NAD+ + Glycolate -> H+ + Glyoxylate + NADH | vegetative cell cytoplasm | 1.1.99.14 | alr5269 and all4443 | -
R01402: 5'-Methylthioadenosine:orthophosphate | Pi + 5'-Methylthioadenosine -> Adenine + S-Methyl-5-thio-D-ribose 1-phosphate | vegetative cell cytoplasm | 2.4.2.28 | alr4054 | -
R04420: 5-Methylthio-5-deoxy-D-ribose-1-phosphate ketol-isomerase | S-Methyl-5-thio-D-ribose 1-phosphate <-> S-Methyl-5-thio-D-ribulose 1-phosphate | vegetative cell cytoplasm | 5.3.1.23 | all3566 | -
R07392: S-Methyl-5-thio-D-ribulose-1-phosphate hydro-lyase | S-Methyl-5-thio-D-ribulose 1-phosphate -> 2,3-Diketo-5-methylthiopentyl-1-phosphate + H2O | vegetative cell cytoplasm | 4.2.1.109 | all1723 | -
R07395: 5-(Methylthio)-2,3-dioxopentyl-phosphate phosphohydrolase | 2,3-Diketo-5-methylthiopentyl-1-phosphate + H2O -> 1,2-Dihydroxy-5-(methylthio)pent-1-en-3-one + Pi | vegetative cell cytoplasm | 3.1.3.77 | - | -
R03140: D-Ribulose 1,5-bisphosphate carboxy-lyase (dimerizing) | O2 + D-Ribulose 1,5-bisphosphate -> 2-Phosphoglycolate + 3-Phospho-D-glycerate | vegetative cell carboxysome | 4.1.1.39 | alr1524 and alr1526 | -

Genes: alr0998, alr3090, all3555, all3244, alr4124, alr1414, all0262, alr4232, alr2355, all3519, all2776, all1354, alr1004, alr2765, all2997, all4887, alr0058, all4771, all0170, all0623, all0624, alr5269, all4443, alr3644, all1758, all4037, alr1404, alr3296, alr4853, all1169, all2521, alr4416, alr4552, alr7586, alr3672, alr3771, alr2398, alr1623, alr4806, alr0308, all4607, all4608, alr4745, all4609, alr1600, all0135, all2681, alr4944, alr1890, all8087, alr4054, all2072, alr3293, alr2873, alr3358, alr0346, all4120, all1161, all3680, alr2048, alr4841, all1663, all0903, all3918, alr3431, alr1524, alr1526, all1683, alr2542, all3566, all0934, all7270, all7369, alr2276, alr4173, alr4815, all0396, all2724, all1723, all4327, alr5103, all0395, all3679